# Cardiolipin Biosynthesis CL(18:1(11Z)/14:0/18:1(11Z)/14:0) (SMP0669659)

Organism: Escherichia coli (strain SE11)
Category: Metabolite Pathway / Metabolic
Propagated by homology from SMP0631131

## Summary
Phospholipids are membrane components in E. coli. The major phospholipids of E. coli are phosphatidylethanolamine, phosphatidylglycerol, and cardiolipin. All phospholipids contain sn-glycerol-3-phosphate esterified with fatty acids at the sn-1 and sn-2 positions. The reaction starts from a glycerone phosphate (dihydroxyacetone phosphate) produced in glycolysis. The glycerone phosphate is transformed into an sn-glycerol 3-phosphate (glycerol 3 phosphate) by NADPH-driven glycerol-3-phosphate dehydrogenase. sn-Glycerol 3-phosphate is transformed to a 1-acyl-sn-glycerol 3-phosphate (lysophosphatidic acid). This can be achieved by an sn-glycerol-3-phosphate acyltransferase that interacts either with a long-chain acyl-CoA or with an acyl-[acp]. The 1-acyl-sn-glycerol 3-phosphate is transformed into a 1,2-diacyl-sn-glycerol 3-phosphate (phosphatidic acid) through a 1-acylglycerol-3-phosphate O-acyltransferase. This compound is then converted into a CPD-diacylglycerol through a CTP phosphatidate cytididyltransferase. CPD-diacylglycerol can be transformed either into an L-1-phosphatidylserine or an L-1-phosphatidylglycerol-phosphate through a phosphatidylserine synthase or a phosphatidylglycerophosphate synthase, respectively. The L-1-phosphatidylserine transforms into L-1-phosphatidylethanolamine through a phosphatidylserine decarboxylase. On the other hand, L-1-phosphatidylglycerol-phosphate gets transformed into an L-1-phosphatidyl-glycerol through a phosphatidylglycerophosphatase. These 2 products combine to produce a cardiolipin and an ethanolamine. The L-1 phosphatidyl-glycerol can also interact with cardiolipin synthase resulting in a glycerol and a cardiolipin.